# Tyrosine metabolism - Escherichia coli O103:H2 12009 (EHEC)
KEGG pathway eoh00350
Organism: Escherichia coli O103:H2 12009 (EHEC) (Prokaryotes > Bacteria > Enterobacteria > Escherichia)
Derived from the reference map by orthology, which does not show that the pathway is active here.
Class: Metabolism > Amino acid metabolism

## Homoprotocatechuate degradation, homoprotocatechuate => 2-oxohept-3-enedioate (module M00533, complete in this genome)
1) 3,4-Dihydroxyphenylacetate <=> 2-Hydroxy-5-carboxymethylmuconate semialdehyde. 3,4-Dihydroxyphenylacetate + Oxygen <=> 2-Hydroxy-5-carboxymethylmuconate semialdehyde (R03303, EC 1.13.11.15). Catalysed by 3,4-dihydroxyphenylacetate 2,3-dioxygenase: hpaD (ECO103_5134).
2) 2-Hydroxy-5-carboxymethylmuconate semialdehyde <=> 5-Carboxymethyl-2-hydroxymuconate. 2-Hydroxy-5-carboxymethylmuconate semialdehyde + NAD+ + H2O <=> 5-Carboxymethyl-2-hydroxymuconate + NADH + H+ (R04418, EC 1.2.1.60). Catalysed by 5-carboxymethyl-2-hydroxymuconic-semialdehyde dehydrogenase: hpaE (ECO103_5135).
3) 5-Carboxymethyl-2-hydroxymuconate <=> 5-Carboxy-2-oxohept-3-enedioate (R04379, EC 5.3.3.10). Catalysed by 5-carboxymethyl-2-hydroxymuconate isomerase: hpaF (ECO103_5133).
4) 5-Carboxy-2-oxohept-3-enedioate => 2-Hydroxyhepta-2,4-dienedioate. 5-Carboxy-2-oxohept-3-enedioate <=> 2-Hydroxyhepta-2,4-dienedioate + CO2 (R04380, EC 4.1.1.68). Catalysed by 5-oxopent-3-ene-1,2,5-tricarboxylate decarboxylase / 2-hydroxyhepta-2,4-diene-1,7-dioate isomerase: hpcE (ECO103_5136).
5) 2-Hydroxyhepta-2,4-dienedioate <=> 2-Oxohept-3-enedioate. 2-Oxohept-3-enedioate <=> 2-Hydroxyhepta-2,4-dienedioate (R04134, EC 5.3.3.-). Catalysed by 5-oxopent-3-ene-1,2,5-tricarboxylate decarboxylase / 2-hydroxyhepta-2,4-diene-1,7-dioate isomerase: hpcE.

## Further reactions
- L-Tyrosine <=> 3-(4-Hydroxyphenyl)pyruvate. L-Tyrosine + 2-Oxoglutarate <=> 3-(4-Hydroxyphenyl)pyruvate + L-Glutamate (R00734, EC 2.6.1.1, 2.6.1.57, 2.6.1.9). Catalysed by aspartate aminotransferase: aspC (ECO103_0973); histidinol-phosphate aminotransferase: hisC (ECO103_2500); aromatic-amino-acid transaminase: tyrB (ECO103_4803).
- 3,4-Dihydroxyphenylacetaldehyde => 3,4-Dihydroxyphenylacetate. 3,4-Dihydroxyphenylacetaldehyde + NAD+ + H2O <=> 3,4-Dihydroxyphenylacetate + NADH + H+ (R03300, EC 1.2.1.39). Catalysed by phenylacetaldehyde dehydrogenase: feaB (ECO103_1522).
- Tyramine => 4-Hydroxyphenylacetaldehyde. Tyramine + H2O + Oxygen <=> 4-Hydroxyphenylacetaldehyde + Ammonia + Hydrogen peroxide (R02382, EC 1.4.3.21). Catalysed by primary-amine oxidase: tynA (ECO103_1523).
- 4-Hydroxyphenylacetaldehyde <=> 4-Hydroxyphenylacetate. 4-Hydroxyphenylacetaldehyde + NAD+ + H2O <=> 4-Hydroxyphenylacetate + NADH + H+ (R02695, EC 1.2.1.39). Catalysed by phenylacetaldehyde dehydrogenase: feaB.
- 4-Hydroxyphenylacetate => 3,4-Dihydroxyphenylacetate. 4-Hydroxyphenylacetate + Oxygen + NADH + H+ <=> 3,4-Dihydroxyphenylacetate + NAD+ + H2O (R02698, EC 1.14.14.9). Catalysed by 4-hydroxyphenylacetate 3-monooxygenase: hpaB (ECO103_5128); flavin reductase (NADH): hpaC (ECO103_5127).
- 2-Hydroxyhepta-2,4-dienedioate => 2,4-Dihydroxyhept-2-enedioate. 2-Hydroxyhepta-2,4-dienedioate + H2O <=> 2,4-Dihydroxyhept-2-enedioate (R06897, EC 4.2.1.-). Catalysed by 2-oxo-hept-3-ene-1,7-dioate hydratase: hpaH (ECO103_5132).
- 2,4-Dihydroxyhept-2-enedioate => Succinate semialdehyde. Succinate semialdehyde + Pyruvate <=> 2,4-Dihydroxyhept-2-enedioate (R01647, EC 4.1.2.52). Catalysed by 4-hydroxy-2-oxoheptanedioate aldolase: hpaI (ECO103_5131).
- Succinate semialdehyde => Succinate. Succinate semialdehyde + NAD+ + H2O <=> Succinate + NADH + H+ (R00713, EC 1.2.1.16). Catalysed by succinate-semialdehyde dehydrogenase / glutarate-semialdehyde dehydrogenase: gabD (ECO103_3202).
- Succinate semialdehyde => Succinate. Succinate semialdehyde + NADP+ + H2O <=> Succinate + NADPH + H+ (R00714, EC 1.2.1.16, 1.2.1.79). Catalysed by succinate-semialdehyde dehydrogenase / glutarate-semialdehyde dehydrogenase: gabD.
- 2-Oxohept-3-enedioate => 2,4-Dihydroxyhept-2-enedioate. 2-Oxohept-3-enedioate + H2O <=> 2,4-Dihydroxyhept-2-enedioate (R04132, EC 4.2.1.-). Catalysed by 2-oxo-hept-3-ene-1,7-dioate hydratase: hpaH.
- Dopamine => 3,4-Dihydroxyphenylacetaldehyde. Dopamine + H2O + Oxygen <=> 3,4-Dihydroxyphenylacetaldehyde + Ammonia + Hydrogen peroxide (R04300, EC 1.4.3.21). Catalysed by primary-amine oxidase: tynA.
- 3-Hydroxyphenylacetate => 3,4-Dihydroxyphenylacetate. 3-Hydroxyphenylacetate + Oxygen + NADH + H+ <=> 3,4-Dihydroxyphenylacetate + NAD+ + H2O (R03299, EC 1.14.14.9). Catalysed by 4-hydroxyphenylacetate 3-monooxygenase: hpaB; flavin reductase (NADH): hpaC.
- (R)-3-(4-Hydroxyphenyl)lactate <=> 3-(4-Hydroxyphenyl)pyruvate. (R)-3-(4-Hydroxyphenyl)lactate + NAD+ <=> 3-(4-Hydroxyphenyl)pyruvate + NADH + H+ (R03337, EC 1.1.1.237). Catalysed by hydroxycarboxylate dehydrogenase B: ybiC (ECO103_0837).
- (R)-3-(4-Hydroxyphenyl)lactate <=> 3-(4-Hydroxyphenyl)pyruvate. (R)-3-(4-Hydroxyphenyl)lactate + NADP+ <=> 3-(4-Hydroxyphenyl)pyruvate + NADPH + H+ (R03339, EC 1.1.1.237). Catalysed by hydroxycarboxylate dehydrogenase B: ybiC.
- 3,4-Dihydroxyphenylethyleneglycol <=> 3,4-Dihydroxymandelaldehyde. 3,4-Dihydroxyphenylethyleneglycol + NAD+ <=> 3,4-Dihydroxymandelaldehyde + NADH + H+ (R04880, EC 1.1.1.1). Catalysed by S-(hydroxymethyl)glutathione dehydrogenase / alcohol dehydrogenase: frmA (ECO103_0338); acetaldehyde dehydrogenase / alcohol dehydrogenase: adhE (ECO103_1341); alcohol dehydrogenase, propanol-preferring: adhP (ECO103_1607); alcohol dehydrogenase: yiaY (ECO103_4645).

## Modules complete in this genome
- Homoprotocatechuate degradation, homoprotocatechuate => 2-oxohept-3-enedioate (M00533)
